One subsystem of Lactobacillus helveticus DSM 20075 (Tjmoutinho/Lactobacillus), a genome-scale metabolic model of Lactobacillus helveticus DSM 20075 = CGMCC 1.1877: 7 reactions and 4 genes.
The model file names no subsystems; reactions are grouped by the subsystem or pathway that their identifiers have in BiGG, VMH, KEGG or MetaCyc, so a group may be only a fragment of its pathway.

1. UDP-N-acetylmuramoyl-L-alanyl-D-glutamate:L-lysine gamma-ligase (ADP-forming), EC 6.3.2.7
   ATP + L-Lysine + UDP-N-acetylmuramoyl-L-alanyl-D-glutamate <-> ADP + Phosphate + H+ + UDP-N-acetylmuramoyl-L-alanyl-D-glutamyl-L-lysine  (cytosol)
   Genes: 585520_._4_._peg_._1312

2. Undecaprenyl-diphosphate phosphohydrolase, EC 3.6.1.27
   H2O + Bactoprenyl diphosphate -> Phosphate + 2 H+ + Undecaprenylphosphate  (cytosol)

3. UDPMurAc(oyl-L-Ala-D-gamma-Glu-L-Lys-D-Ala-D-Ala):undecaprenyl-phosphate phospho-N-acetylmuramoyl-pentapeptide-transferase, EC 2.7.8.13
   Undecaprenylphosphate + UDPMurAc(oyl-L-Ala-D-gamma-Glu-L-Lys-D-Ala-D-Ala) <-> UMP + MurAc(oyl-L-Ala-D-gamma-Glu-L-Lys-D-Ala-D-Ala)-diphospho- undecaprenol  (cytosol)
   Genes: 585520_._4_._peg_._1693

4. UDP-N-acetylmuramoyl-L-alanyl-gamma-D-glutamyl-meso-2,6-diaminopimeloyl-D-alanyl-D-alanine:undecaprenyl-phosphate phospho-N-acetylmuramoyl-pentapeptide-transferase, EC 2.7.8.13
   Undecaprenylphosphate + UDP-N-acetylmuramoyl-L-alanyl-D-glutamyl-6-carboxy-L-lysyl-D-alanyl- D-alanine <-> UMP + Undecaprenyl-diphospho-N-acetylmuramoyl-L-alanyl-D-glutamyl-meso-2-6-diaminopimeloyl-D-alanyl-D-alanine  (cytosol)
   Genes: 585520_._4_._peg_._1693

5. UDP-N-acetyl-D-glucosamine:undecaprenyl-diphospho-N-acetylmuramoyl-L-alanyl-gamma-D-glutamyl-meso-2,6-diaminopimeloyl-D-alanyl-D-alanine 4-beta-N-acetylglucosaminlytransferase, EC 2.4.1.227
   UDP-N-acetylglucosamine + Undecaprenyl-diphospho-N-acetylmuramoyl-L-alanyl-D-glutamyl-meso-2-6-diaminopimeloyl-D-alanyl-D-alanine <-> UDP + Undecaprenyl-diphospho-N-acetylmuramoyl--N-acetylglucosamine-L-ala-D-glu-meso-2-6-diaminopimeloyl-D-ala-D-ala  (cytosol)
   Genes: 585520_._4_._peg_._1691

6. UDP-N-acetyl-D-glucosamine:N-acetyl-alpha-D-muramyl(oyl-L-Ala-gamma-D-Glu-L-Lys-D-Ala-D-Ala)-diphosphoundecaprenol 4-beta-N-acetylglucosaminlytransferase, EC 2.4.1.227
   UDP-N-acetylglucosamine + MurAc(oyl-L-Ala-D-gamma-Glu-L-Lys-D-Ala-D-Ala)-diphospho- undecaprenol <-> UDP + Undecaprenyl-diphospho-N-acetylmuramoyl-(N-acetylglucosamine)-L-alanyl-gamma-D-glutamyl-L-lysyl-D-alanyl-D-alanine  (cytosol)
   Genes: 585520_._4_._peg_._1691

7. Undecaprenyl-diphospho-N-acetylmuramoyl-(N-acetylglucosamine)-L-alanyl-gamma-D-glutamyl-L-lysyl-D-alanyl-D-alanine:ammonia ligase (ADP-forming), EC 6.3.5.-
   ATP + NH3 + Undecaprenyl-diphospho-N-acetylmuramoyl-(N-acetylglucosamine)-L-alanyl-gamma-D-glutamyl-L-lysyl-D-alanyl-D-alanine -> ADP + Phosphate + H+ + Undecaprenyl-diphospho-N-acetylmuramoyl-(N-acetylglucosamine)-L-alanyl-D-isoglutaminyl-L-lysyl-D-alanyl-D-alanine  (cytosol)
   Genes: 585520_._4_._peg_._1304

Genes: 585520_._4_._peg_._1691, 585520_._4_._peg_._1693, 585520_._4_._peg_._1312, 585520_._4_._peg_._1304

Subsystem: Peptidoglycan biosynthesis